Glycerolipid metabolism in Cryptobacterium curtum (strain ATCC 700683 / DSM 15641 / 12-3)
Subsystem of Path2Models BMID000000140575, a genome-scale metabolic model of Cryptobacterium curtum (strain ATCC 700683 / DSM 15641 / 12-3). It holds 7 reactions and 10 genes.
The model assigns no subsystems; reactions are grouped by the KEGG pathway of their KEGG reaction, so a group may be only a fragment of its pathway. Arrows are two-way because the pipeline did not curate directions.

reaction | equation | compartment | EC | gene rule | PMID
D-Glyceraldehyde:NAD+ oxidoreductase | H2O + D-glyceraldehyde + NAD(+) ⇌ 2 H(+) + NADH(2-) + D-glycerate | intracellular | 1.2.1.3 | MetaCyc_GH4Z_1363_MONOMER | -
acyl-CoA:1-acyl-sn-glycerol-3-phosphate 2-O-acyltransferase | a 1,2-diacylglycerol-3-phosphate + CoA ⇌ 1-acyl-sn-glycerol 3-phosphate + acyl-CoA | intracellular | 2.3.1.51 | Ccur_06860 or MetaCyc_GH4Z_688_MONOMER | -
acyl-CoA:sn-glycerol-3-phosphate 1-O-acyltransferase | CoA + 1-acyl-sn-glycerol 3-phosphate ⇌ acyl-CoA + sn-glycerol 3-phosphate(2-) | intracellular | 2.3.1.15 | Ccur_05670 or Ccur_06900 or MetaCyc_GH4Z_692_MONOMER | -
ATP:glycerol 3-phosphotransferase | H(+) + sn-glycerol 3-phosphate(2-) + ADP ⇌ ATP + alditol | intracellular | 2.7.1.30 | Ccur_12160 or MetaCyc_GH4Z_1218_MONOMER | -
sn-glycerol-3-phosphate phosphohydrolase | H2O + sn-glycerol 3-phosphate(2-) ⇌ alditol + phosphate | intracellular | 3.1.3.21 | Ccur_12160 | -
ATP:1,2-diacylglycerol 3-phosphotransferase | H(+) + a 1,2-diacylglycerol-3-phosphate + ADP ⇌ ATP + 1,2-diacyl-sn-glycerol | intracellular | 2.7.1.107 | Ccur_07640 or MetaCyc_GH4Z_766_MONOMER | -
1,2-diacyl-sn-glycerol 3-phosphate phosphohydrolase | 1,2-diacyl-sn-glycerol + phosphate ⇌ a 1,2-diacylglycerol-3-phosphate + H2O | intracellular | 3.1.3.4, 3.1.3.81 | Ccur_07640 | -